Amino acids and related molecules in an organism or community that the file does not name
Subsystem of NP_bin_49_pep (JianfengLiu1/Biohydrogen_GEMs_iMeta), a genome-scale metabolic model of an organism or community that the file does not name. It holds 3 reactions and 1 gene.
The model file names no subsystems; reactions are grouped by the subsystem or pathway that their identifiers have in BiGG, VMH, KEGG or MetaCyc, so a group may be only a fragment of its pathway.

- 4-Imidazolone-5-propanoate + H2O => N-Formimidoyl-L-glutamate in the cytosol. Imidazolonepropionase (EC 3.5.2.7), encoded by NP_bin_49_GM000350.
- N2-Acetyl-L-ornithine + L-Glutamate <=> N-Acetyl-L-glutamate + L Ornithine in the cytosol. Ornithine transacetylase (EC 2.3.1.35), no gene assigned.
- Methanethiol + O-Succinyl-L-homoserine => H+ + L-Methionine + Succinate in the cytosol. O succinylhomoserine lyase  methanethiol (EC 4.2.99.9), no gene assigned.